output_orthofinder_from_HS (PaulineGHG/aucomana): L-isoleucine biosynthesis II
Organism: an organism or community that the file does not name
3 reactions and 8 genes.

1. 2-aceto-2-hydroxy-butyrate synthase (ACETOOHBUTSYN-RXN)
   H+ + pyruvate + 2-oxobutanoate => (S)-2-aceto-2-hydroxybutanoate + CO2  (cytosol)
   Genes: (ECIAI1_3847) or (ECIAI1_0078) or (ECIAI1_3846) or (ECIAI1_0077) or (ECIAI1_3955) or (ECIAI1_3956)

2. branched-chain-amino-acid transaminase (BRANCHED-CHAINAMINOTRANSFERILEU-RXN)
   L-isoleucine + 2-oxoglutarate <=> L-glutamate + (3S)-3-methyl-2-oxopentanoate  (cytosol)
   Genes: ECIAI1_3957

3. 2,3-Dihydroxy-3-methylvalerate dehydratase (DIHYDROXYMETVALDEHYDRAT-RXN)
   (R)-2,3-dihydroxy-3-methylpentanoate => H2O + (3S)-3-methyl-2-oxopentanoate  (cytosol)
   Genes: ECIAI1_3958

Genes: ECIAI1_3847, ECIAI1_0078, ECIAI1_3846, ECIAI1_0077, ECIAI1_3955, ECIAI1_3956, ECIAI1_3957, ECIAI1_3958